Glycine, serine and threonine metabolism - Helicobacter pylori G27
KEGG pathway hpg00260
Organism: Helicobacter pylori G27 (Prokaryotes > Bacteria > Campylobacterota > Helicobacter)
Genes are placed on KEGG's reference pathway by orthology. The organism may not use every step.
Class: Metabolism > Amino acid metabolism

Threonine biosynthesis, aspartate => homoserine => threonine (module M00018, complete in this genome)
Step 1: L-Aspartate => 4-Phospho-L-aspartate. ATP + L-Aspartate <=> ADP + 4-Phospho-L-aspartate (R00480, EC 2.7.2.4). Catalysed by aspartate kinase: HPG27_1173.
Step 2: 4-Phospho-L-aspartate => L-Aspartate 4-semialdehyde. L-Aspartate 4-semialdehyde + Orthophosphate + NADP+ <=> 4-Phospho-L-aspartate + NADPH + H+ (R02291, EC 1.2.1.11). Catalysed by aspartate-semialdehyde dehydrogenase: HPG27_1134.
Step 3: L-Aspartate 4-semialdehyde <=> L-Homoserine. L-Homoserine + NAD+ <=> L-Aspartate 4-semialdehyde + NADH + H+ (R01773, EC 1.1.1.3). Catalysed by homoserine dehydrogenase: uvrC (HPG27_781). Alternatively: L-Homoserine + NADP+ <=> L-Aspartate 4-semialdehyde + NADPH + H+ (R01775, EC 1.1.1.3). Catalysed by homoserine dehydrogenase: uvrC.
Step 4: L-Homoserine => O-Phospho-L-homoserine. ATP + L-Homoserine <=> ADP + O-Phospho-L-homoserine (R01771, EC 2.7.1.39). Catalysed by homoserine kinase: HPG27_378.
Step 5: O-Phospho-L-homoserine => L-Threonine. O-Phospho-L-homoserine + H2O <=> L-Threonine + Orthophosphate (R01466, EC 4.2.3.1). Catalysed by threonine synthase: thrC (HPG27_90).

Modules complete in this genome
Threonine biosynthesis, aspartate => homoserine => threonine (M00018)
